Pathway: Degradation of aromatic compounds - Micrococcus sp. HOU01
KEGG pathway micu01220
Organism: Micrococcus sp. HOU01 (Prokaryotes > Bacteria > Actinomycetota > Micrococcus)
Derived from the reference map by orthology, which does not show that the pathway is active here.
Only part of this genome's gene assignments is listed here.
Class: Pathway map

Reactions:
- trans-Cinnamate => cis-3-(3-Carboxyethenyl)-3,5-cyclohexadiene-1,2-diol. trans-Cinnamate + Oxygen + NADH + H+ <=> cis-3-(3-Carboxyethenyl)-3,5-cyclohexadiene-1,2-diol + NAD+ (R06783, EC 1.14.12.19). Catalysed by 3-phenylpropionate/trans-cinnamate dioxygenase ferredoxin component: SOY78_02535.
- 2-Hydroxy-5-carboxymethylmuconate semialdehyde => 5-Carboxymethyl-2-hydroxymuconate. 2-Hydroxy-5-carboxymethylmuconate semialdehyde + NAD+ + H2O <=> 5-Carboxymethyl-2-hydroxymuconate + NADH + H+ (R04418, EC 1.2.1.60). Catalysed by 5-carboxymethyl-2-hydroxymuconic-semialdehyde dehydrogenase: hpaE (SOY78_02570).
- Phenylpropanoate => cis-3-(Carboxy-ethyl)-3,5-cyclo-hexadiene-1,2-diol. Phenylpropanoate + Oxygen + NADH + H+ <=> cis-3-(Carboxy-ethyl)-3,5-cyclo-hexadiene-1,2-diol + NAD+ (R06782, EC 1.14.12.19). Catalysed by 3-phenylpropionate/trans-cinnamate dioxygenase ferredoxin component: SOY78_02535.
- 1-Hydroxymethylnaphthalene => 1-Naphthaldehyde. 1-Hydroxymethylnaphthalene + NAD+ <=> 1-Naphthaldehyde + NADH + H+ (R06917, EC 1.1.1.1). Catalysed by alcohol dehydrogenase, propanol-preferring: adhP (SOY78_01890).
- (2-Naphthyl)methanol => 2-Naphthaldehyde. (2-Naphthyl)methanol + NAD+ <=> 2-Naphthaldehyde + NADH + H+ (R06927, EC 1.1.1.1). Catalysed by alcohol dehydrogenase, propanol-preferring: adhP.
